Vitamin B12 metabolism in Streptococcus pneumoniae MLV 016
Subsystem of AGORA2 Streptococcus pneumoniae MLV 016, a genome-scale metabolic model of Streptococcus pneumoniae MLV 016, version 2.01. It holds 11 reactions and 1 gene.

reaction | equation | compartment | EC | gene rule | PMID
adenosylcobyric acid synthase (glutamine-hydrolysing) | Adenosyl cobyrinate diamide + 4 ATP + 4 L-glutamine + 4 H2O -> adenosyl-cobyric acid + 4 ADP + 4 L-glutamate + 4 H+ + 4 phosphate | cytosol | 6.3.5.10 | 453366.3.309.peg | -
Cobinamide adenyltransferase | ATP + Cobinamide + H+ <-> Adenosyl cobinamide + triphosphate(5-) | cytosol | 2.5.1.17 | - | -
Adenosyl cobinamide kinase | Adenosyl cobinamide + ATP -> Adenosyl cobinamide phosphate + ADP + H+ | cytosol | 2.7.1.156 | - | -
Adenosyl cobinamide phosphate guanyltransferase | Adenosyl cobinamide phosphate + GTP + H+ -> Adenosine-GDP-cobinamide + Diphosphate | cytosol | 2.7.1.156 | - | -
Adenosylcobalamin 5-phosphate synthase | Adenosine-GDP-cobinamide + N1-(alpha-D-ribosyl)-5,6-dimethylbenzimidazole -> Adenosylcobalamin + GMP + H+ | cytosol | 3.1.3.73 | - | -
Oxygen Independent coproporphyrinogen-III oxidase | 2 S-Adenosyl-L-methionine + Coproporphyrinogen III -> 2 CO2 + 2 5-Deoxyadenosine + 2 L-methionine + Protoporphyrinogen IX | cytosol | 1.3.99.22 | - | -
protoporphyrinogen oxidase (anaerobic) | 3 Fumarate + Protoporphyrinogen IX -> Protoporphyrin + 3 Succinate | cytosol | 1.3.3.4 | - | -
alpha-ribazole 5-phosphate phosphatase | N1-(5-Phospho-alpha-D-ribosyl)-5,6-dimethylbenzimidazole + H2O -> phosphate + N1-(alpha-D-ribosyl)-5,6-dimethylbenzimidazole | cytosol | 3.1.3.- | - | -
uroporphyrinogen methyltransferase | 2 S-Adenosyl-L-methionine + Uroporphyrinogen III -> 2 S-Adenosyl-L-homocysteine + dihydrosirohydrochlorin + H+ | cytosol | 2.1.1.107 | - | -
sirohydrochlorin dehydrogenase (NAD) | dihydrosirohydrochlorin + NAD+ -> H+ + NADH + sirohydrochlorin | cytosol | 1.3.1.76, 2.1.1.107 | - | -
sirohydrochlorin ferrochelatase | Fe2+ + sirohydrochlorin -> 3 H+ + Siroheme | cytosol | 2.1.1.107, 1.3.1.76, 4.99.1.4 | - | -